One subsystem of Male whole body metabolic reconstruction, Harvey. (Digital-Metabolic-Twin-Centre/gpuGEM), a genome-scale metabolic model of Homo sapiens: 47122 reactions and 439 genes (part 42 of 230).
The model file names no subsystems; reactions are grouped by the subsystem or pathway that their identifiers have in BiGG, VMH, KEGG or MetaCyc, so a group may be only a fragment of its pathway.

reaction | equation | compartment | EC | gene rule | PMID
Kidney_r1723[bcK] | Kidney_tyr_L [cytosol] + Kidney_na1 [bcK] + Kidney_ser_L [bcK] → Kidney_na1 [cytosol] + Kidney_ser_L [cytosol] + Kidney_tyr_L [bcK] | several | - | SLC7A6 | -
Kidney_EX_tyr_L[bcK]_[bc] | Kidney_tyr_L [bcK] → tyr_L [bc] | several | - | - | -
Liver_EX_tyr_L(e)_[bc] | Liver_tyr_L [extracellular space] ⇌ tyr_L [bc] | several | - | - | -
Gall_EX_tyr_L(e)_[bc] | tyr_L [bc] → Gall_tyr_L [extracellular space] | several | - | - | -
Gall_TYRt | Gall_tyr_L [extracellular space] ⇌ Gall_tyr_L [cytosol] | several | - | SLC16A10 | -
Gall_TYRt[bpG] | Gall_tyr_L [bpG] ⇌ Gall_tyr_L [cytosol] | several | - | SLC16A10 | -
Gall_TYRt[bdG] | Gall_tyr_L [cytosol] → Gall_tyr_L [bdG] | several | - | SLC16A10 | -
Gall_EX_tyr_L[bdG]_[bd] | Gall_tyr_L [bdG] → tyr_L [bd] | several | - | - | -
BileDuct_EX_tyr_L[bd]_[luSI] | tyr_L [bd] → tyr_L [luSI] | several | - | - | - Closed in the default model.
SI_EX_tyr_L[luSI]_[luLI] | tyr_L [luSI] → tyr_L [luLI] | several | - | - | -
Colon_EX_tyr_L[luC]_[luLI] | tyr_L [luLI] → Colon_tyr_L [luC] | several | - | - | -
LI_EX_tyr_L[luLI]_[fe] | tyr_L [luLI] → tyr_L [fe] | several | - | - | -
sIEC_EX_tyr_L[luI]_[luSI] | sIEC_tyr_L [luI] ⇌ tyr_L [luSI] | several | - | - | -
Pancreas_EX_tyr_L(e)_[bc] | tyr_L [bc] → Pancreas_tyr_L [extracellular space] | several | - | - | -
Pancreas_TYRt4 | Pancreas_na1 [extracellular space] + Pancreas_tyr_L [extracellular space] → Pancreas_na1 [cytosol] + Pancreas_tyr_L [cytosol] | several | - | SLC6A14 or (SLC6A19 and CLTRN) or (SLC6A19 and ACE2) | -
Pancreas_r1078 | Pancreas_tyr_L [cytosol] → Pancreas_tyr_L [mitochondrion] | several | - | - | -
Pancreas_TYRt[luP] | Pancreas_tyr_L [luP] ⇌ Pancreas_tyr_L [cytosol] | several | - | SLC16A10 | -
Pancreas_r1629 | Pancreas_pro_L [cytosol] + Pancreas_tyr_L [extracellular space] ⇌ Pancreas_tyr_L [cytosol] + Pancreas_pro_L [extracellular space] | several | - | SLC7A5 | -
Pancreas_PROPAT4te | Pancreas_pro_L [extracellular space] ⇌ Pancreas_pro_L [cytosol] | several | - | SLC36A4 | -
Pancreas_PROPAT4te[bpP] | Pancreas_pro_L [cytosol] → Pancreas_pro_L [bpP] | several | - | SLC36A4 | -
Pancreas_EX_pro_L[bpP]_[bp] | Pancreas_pro_L [bpP] → met_L [bp] | several | - | - | -
Pancreas_TYRt | Pancreas_tyr_L [extracellular space] ⇌ Pancreas_tyr_L [cytosol] | several | - | SLC16A10 | -
Pancreas_TYRt[bpP] | Pancreas_tyr_L [cytosol] → Pancreas_tyr_L [bpP] | several | - | SLC16A10 | -
Pancreas_EX_tyr_L[bpP]_[bp] | Pancreas_tyr_L [bpP] → tyr_L [bp] | several | - | - | -
Liver_EX_tyr_L[bpL]_[bp] | tyr_L [bp] → Liver_tyr_L [bpL] | several | - | - | -
Liver_TYRt[bpL] | Liver_tyr_L [bpL] ⇌ Liver_tyr_L [cytosol] | several | - | SLC16A10 | -
Liver_r1859 | Liver_na1 [extracellular space] + Liver_tyr_L [cytosol] + Liver_val_L [extracellular space] → Liver_na1 [cytosol] + Liver_tyr_L [extracellular space] + Liver_val_L [cytosol] | several | - | SLC7A6 | -
Liver_r1788 | Liver_na1 [extracellular space] + Liver_tyr_L [extracellular space] + Liver_val_L [cytosol] → Liver_na1 [cytosol] + Liver_tyr_L [cytosol] + Liver_val_L [extracellular space] | several | - | SLC7A6 | -
Kidney_EX_tyr_L(e)_[bc] | tyr_L [bc] → Kidney_tyr_L [extracellular space] | several | - | - | -
Kidney_EX_tyr_L(e)_[u] | Kidney_tyr_L [extracellular space] → tyr_L [compartment u] | several | - | - | -
Kidney_EX_tyr_L(e)_[bcK] | Kidney_tyr_L [extracellular space] → Kidney_tyr_L [bcK] | several | - | - | -
Kidney_TYRB0AT3tc[bcK] | Kidney_na1 [bcK] + Kidney_cl [bcK] + Kidney_tyr_L [bcK] → Kidney_na1 [cytosol] + Kidney_cl [cytosol] + Kidney_tyr_L [cytosol] | several | - | SLC6A18 and CLTRN | -
Kidney_r1753[bcK] | Kidney_tyr_L [cytosol] + Kidney_na1 [bcK] + Kidney_trp_L [bcK] → Kidney_na1 [cytosol] + Kidney_trp_L [cytosol] + Kidney_tyr_L [bcK] | several | - | SLC7A6 | -
Kidney_r1857[bcK] | Kidney_trp_L [cytosol] + Kidney_na1 [bcK] + Kidney_val_L [bcK] → Kidney_na1 [cytosol] + Kidney_val_L [cytosol] + Kidney_trp_L [bcK] | several | - | SLC7A6 | -
Kidney_r1758[bcK] | Kidney_val_L [cytosol] + Kidney_na1 [bcK] + Kidney_trp_L [bcK] → Kidney_na1 [cytosol] + Kidney_trp_L [cytosol] + Kidney_val_L [bcK] | several | - | SLC7A6 | -
Kidney_VALB0AT3tc[bcK] | Kidney_na1 [bcK] + Kidney_cl [bcK] + Kidney_val_L [bcK] → Kidney_na1 [cytosol] + Kidney_cl [cytosol] + Kidney_val_L [cytosol] | several | - | SLC6A18 and CLTRN | -
Kidney_VALtec[bcK] | Kidney_val_L [bcK] ⇌ Kidney_val_L [cytosol] | several | - | SLC43A1 or SLC43A2 | -
Kidney_r1728[bcK] | Kidney_val_L [cytosol] + Kidney_na1 [bcK] + Kidney_ser_L [bcK] → Kidney_na1 [cytosol] + Kidney_ser_L [cytosol] + Kidney_val_L [bcK] | several | - | SLC7A6 | -
Kidney_VALt4[bcK] | Kidney_na1 [bcK] + Kidney_val_L [bcK] → Kidney_na1 [cytosol] + Kidney_val_L [cytosol] | several | - | SLC6A14 or (SLC6A19 and CLTRN) or (SLC6A19 and ACE2) | -
Kidney_r1773[bcK] | Kidney_val_L [cytosol] + Kidney_na1 [bcK] + Kidney_phe_L [bcK] → Kidney_na1 [cytosol] + Kidney_phe_L [cytosol] + Kidney_val_L [bcK] | several | - | SLC7A6 | -
Kidney_r1859[bcK] | Kidney_tyr_L [cytosol] + Kidney_na1 [bcK] + Kidney_val_L [bcK] → Kidney_na1 [cytosol] + Kidney_val_L [cytosol] + Kidney_tyr_L [bcK] | several | - | SLC7A6 | -
Kidney_TYRt4[bcK] | Kidney_na1 [bcK] + Kidney_tyr_L [bcK] → Kidney_na1 [cytosol] + Kidney_tyr_L [cytosol] | several | - | SLC6A14 or (SLC6A19 and CLTRN) or (SLC6A19 and ACE2) | -
Kidney_r1788[bcK] | Kidney_val_L [cytosol] + Kidney_na1 [bcK] + Kidney_tyr_L [bcK] → Kidney_na1 [cytosol] + Kidney_tyr_L [cytosol] + Kidney_val_L [bcK] | several | - | SLC7A6 | -
Kidney_r1976[bcK] | Kidney_citr_L [cytosol] + Kidney_na1 [bcK] + Kidney_val_L [bcK] → Kidney_na1 [cytosol] + Kidney_val_L [cytosol] + Kidney_citr_L [bcK] | several | - | SLC7A6 | -
Spleen_EX_tyr_L(e)_[bc] | Spleen_tyr_L [extracellular space] ⇌ tyr_L [bc] | several | - | - | -
Lung_EX_tyr_L(e)_[bc] | Lung_tyr_L [extracellular space] ⇌ tyr_L [bc] | several | - | - | -
Muscle_EX_tyr_L(e)_[bc] | Muscle_tyr_L [extracellular space] ⇌ tyr_L [bc] | several | - | - | -
Skin_EX_tyr_L(e)_[bc] | Skin_tyr_L [extracellular space] ⇌ tyr_L [bc] | several | - | - | -
Adipocytes_EX_tyr_L(e)_[bc] | Adipocytes_tyr_L [extracellular space] ⇌ tyr_L [bc] | several | - | - | -
Retina_EX_tyr_L(e)_[bc] | Retina_tyr_L [extracellular space] ⇌ tyr_L [bc] | several | - | - | -
Heart_EX_tyr_L(e)_[bc] | Heart_tyr_L [extracellular space] ⇌ tyr_L [bc] | several | - | - | -
Agland_EX_tyr_L(e)_[bc] | Agland_tyr_L [extracellular space] ⇌ tyr_L [bc] | several | - | - | -
Urinarybladder_EX_tyr_L(e)_[bc] | Urinarybladder_tyr_L [extracellular space] ⇌ tyr_L [bc] | several | - | - | -
Thyroidgland_EX_tyr_L(e)_[bc] | Thyroidgland_tyr_L [extracellular space] ⇌ tyr_L [bc] | several | - | - | -
Pthyroidgland_EX_tyr_L(e)_[bc] | Pthyroidgland_tyr_L [extracellular space] ⇌ tyr_L [bc] | several | - | - | -
Stomach_EX_tyr_L(e)_[bc] | Stomach_tyr_L [extracellular space] ⇌ tyr_L [bc] | several | - | - | -
Testis_EX_tyr_L(e)_[bc] | Testis_tyr_L [extracellular space] ⇌ tyr_L [bc] | several | - | - | -
Prostate_EX_tyr_L(e)_[bc] | Prostate_tyr_L [extracellular space] ⇌ tyr_L [bc] | several | - | - | -
Bcells_EX_tyr_L(e)_[bc] | Bcells_tyr_L [extracellular space] ⇌ tyr_L [bc] | several | - | - | -
CD4Tcells_EX_tyr_L(e)_[bc] | CD4Tcells_tyr_L [extracellular space] ⇌ tyr_L [bc] | several | - | - | -
Nkcells_EX_tyr_L(e)_[bc] | Nkcells_tyr_L [extracellular space] ⇌ tyr_L [bc] | several | - | - | -
Monocyte_EX_tyr_L(e)_[bc] | Monocyte_tyr_L [extracellular space] ⇌ tyr_L [bc] | several | - | - | -
RBC_EX_tyr_L(e)_[bc] | RBC_tyr_L [extracellular space] ⇌ tyr_L [bc] | several | - | - | -
BBB_TYR_L[CSF]upt | tyr_L [bc] → tyr_L [csf] | several | - | - | -
Brain_EX_tyr_L(e)_[csf] | Brain_tyr_L [extracellular space] ⇌ tyr_L [csf] | several | - | - | -
BBB_TYR_L[CSF]exp | tyr_L [csf] → tyr_L [bc] | several | - | - | -
Colon_EX_tyr_L(e)_[bc] | tyr_L [bc] → Colon_tyr_L [extracellular space] | several | - | - | -
Colon_TYRt4 | Colon_na1 [extracellular space] + Colon_tyr_L [extracellular space] → Colon_na1 [cytosol] + Colon_tyr_L [cytosol] | several | - | SLC6A14 or (SLC6A19 and CLTRN) or (SLC6A19 and ACE2) | -
Colon_TYRATB0tc | 2 Colon_na1 [extracellular space] + Colon_cl [extracellular space] + Colon_tyr_L [extracellular space] → 2 Colon_na1 [cytosol] + Colon_cl [cytosol] + Colon_tyr_L [cytosol] | several | - | SLC6A14 | -
Platelet_EX_tyr_L(e)_[bc] | Platelet_tyr_L [extracellular space] ⇌ tyr_L [bc] | several | - | - | -
Scord_EX_tyr_L(e)_[csf] | Scord_tyr_L [extracellular space] ⇌ tyr_L [csf] | several | - | - | -
Kidney_VALt4 | Kidney_na1 [extracellular space] + Kidney_val_L [extracellular space] → Kidney_na1 [cytosol] + Kidney_val_L [cytosol] | several | - | SLC6A14 or (SLC6A19 and CLTRN) or (SLC6A19 and ACE2) | -
Kidney_VALB0AT3tc | Kidney_na1 [extracellular space] + Kidney_cl [extracellular space] + Kidney_val_L [extracellular space] → Kidney_na1 [cytosol] + Kidney_cl [cytosol] + Kidney_val_L [cytosol] | several | - | SLC6A18 and CLTRN | -
Kidney_EX_val_L(e)_[u] | Kidney_val_L [extracellular space] → val_L [compartment u] | several | - | - | -
Kidney_EX_val_L(e)_[bcK] | Kidney_val_L [extracellular space] → Kidney_val_L [bcK] | several | - | - | -
Kidney_EX_thr_L(e)_[u] | Kidney_thr_L [extracellular space] → thr_L [compartment u] | several | - | - | -
Kidney_EX_thr_L(e)_[bcK] | Kidney_thr_L [extracellular space] → Kidney_thr_L [bcK] | several | - | - | -
Kidney_r1982[bcK] | Kidney_lys_L [cytosol] + Kidney_na1 [bcK] + Kidney_hom_L [bcK] → Kidney_na1 [cytosol] + Kidney_hom_L [cytosol] + Kidney_lys_L [bcK] | several | - | SLC7A6 | -
Kidney_r2535[bcK] | Kidney_hom_L [bcK] ⇌ Kidney_hom_L [cytosol] | several | - | SLC43A1 | -
Kidney_TRPB0AT3tc | Kidney_na1 [extracellular space] + Kidney_cl [extracellular space] + Kidney_trp_L [extracellular space] → Kidney_na1 [cytosol] + Kidney_cl [cytosol] + Kidney_trp_L [cytosol] | several | - | SLC6A18 and CLTRN | -
Kidney_EX_trp_L(e)_[u] | Kidney_trp_L [extracellular space] → trp_L [compartment u] | several | - | - | -
Kidney_EX_trp_L(e)_[bcK] | Kidney_trp_L [extracellular space] → Kidney_trp_L [bcK] | several | - | - | -
Kidney_r2471[bcK] | Kidney_h [bcK] + Kidney_ser_L [bcK] → Kidney_h [cytosol] + Kidney_ser_L [cytosol] | several | - | SLC36A1 | -
Kidney_EX_ser_L(e)_[u] | Kidney_ser_L [extracellular space] → ser_L [compartment u] | several | - | - | -
Kidney_EX_ser_L(e)_[bcK] | Kidney_ser_L [extracellular space] → Kidney_ser_L [bcK] | several | - | - | -
Spleen_EX_ser_L(e)_[bc] | Spleen_ser_L [extracellular space] ⇌ ser_L [bc] | several | - | - | -
Lung_EX_ser_L(e)_[bc] | Lung_ser_L [extracellular space] ⇌ ser_L [bc] | several | - | - | -
Muscle_EX_ser_L(e)_[bc] | Muscle_ser_L [extracellular space] ⇌ ser_L [bc] | several | - | - | -
Skin_EX_ser_L(e)_[bc] | Skin_ser_L [extracellular space] ⇌ ser_L [bc] | several | - | - | -
Retina_EX_ser_L(e)_[bc] | Retina_ser_L [extracellular space] ⇌ ser_L [bc] | several | - | - | -
Heart_EX_ser_L(e)_[bc] | Heart_ser_L [extracellular space] ⇌ ser_L [bc] | several | - | - | -
Agland_EX_ser_L(e)_[bc] | Agland_ser_L [extracellular space] ⇌ ser_L [bc] | several | - | - | -
Urinarybladder_EX_ser_L(e)_[bc] | Urinarybladder_ser_L [extracellular space] ⇌ ser_L [bc] | several | - | - | -
Thyroidgland_EX_ser_L(e)_[bc] | Thyroidgland_ser_L [extracellular space] ⇌ ser_L [bc] | several | - | - | -
Pthyroidgland_EX_ser_L(e)_[bc] | Pthyroidgland_ser_L [extracellular space] ⇌ ser_L [bc] | several | - | - | -
Stomach_EX_ser_L(e)_[bc] | Stomach_ser_L [extracellular space] ⇌ ser_L [bc] | several | - | - | -
Testis_EX_ser_L(e)_[bc] | Testis_ser_L [extracellular space] ⇌ ser_L [bc] | several | - | - | -
Prostate_EX_ser_L(e)_[bc] | Prostate_ser_L [extracellular space] ⇌ ser_L [bc] | several | - | - | -
Bcells_EX_ser_L(e)_[bc] | Bcells_ser_L [extracellular space] ⇌ ser_L [bc] | several | - | - | -
CD4Tcells_EX_ser_L(e)_[bc] | CD4Tcells_ser_L [extracellular space] ⇌ ser_L [bc] | several | - | - | -
Nkcells_EX_ser_L(e)_[bc] | Nkcells_ser_L [extracellular space] ⇌ ser_L [bc] | several | - | - | -
Monocyte_EX_ser_L(e)_[bc] | Monocyte_ser_L [extracellular space] ⇌ ser_L [bc] | several | - | - | -
BBB_SER_L[CSF]upt | ser_L [bc] → ser_L [csf] | several | - | - | -
Brain_EX_ser_L(e)_[csf] | Brain_ser_L [extracellular space] ⇌ ser_L [csf] | several | - | - | -
Scord_EX_ser_L(e)_[csf] | Scord_ser_L [extracellular space] ⇌ ser_L [csf] | several | - | - | -
BBB_SER_L[CSF]exp | ser_L [csf] → ser_L [bc] | several | - | - | -
Adipocytes_EX_ser_L(e)_[bc] | Adipocytes_ser_L [extracellular space] ⇌ ser_L [bc] | several | - | - | -
Colon_EX_ser_L(e)_[bc] | ser_L [bc] → Colon_ser_L [extracellular space] | several | - | - | -
Colon_SERATB0tc | 2 Colon_na1 [extracellular space] + Colon_ser_L [extracellular space] + Colon_cl [extracellular space] → 2 Colon_na1 [cytosol] + Colon_ser_L [cytosol] + Colon_cl [cytosol] | several | - | SLC6A14 | -
Pancreas_EX_ser_L(e)_[bc] | ser_L [bc] → Pancreas_ser_L [extracellular space] | several | - | - | -
Pancreas_SERLYSNaex | Pancreas_na1 [extracellular space] + Pancreas_ser_L [extracellular space] + Pancreas_lys_L [cytosol] → Pancreas_na1 [cytosol] + Pancreas_ser_L [cytosol] + Pancreas_lys_L [extracellular space] | several | - | SLC7A7 and SLC3A1 | -
Platelet_EX_ser_L(e)_[bc] | Platelet_ser_L [extracellular space] ⇌ ser_L [bc] | several | - | - | -
RBC_EX_ser_L(e)_[bc] | RBC_ser_L [extracellular space] ⇌ ser_L [bc] | several | - | - | -
Kidney_r1984[bcK] | Kidney_orn [cytosol] + Kidney_na1 [bcK] + Kidney_hom_L [bcK] → Kidney_na1 [cytosol] + Kidney_hom_L [cytosol] + Kidney_orn [bcK] | several | - | SLC7A6 | -
Kidney_r1989[bcK] | Kidney_orn [cytosol] + Kidney_na1 [bcK] + Kidney_ile_L [bcK] → Kidney_na1 [cytosol] + Kidney_ile_L [cytosol] + Kidney_orn [bcK] | several | - | SLC7A6 | -
Kidney_EX_phe_L(e)_[u] | Kidney_phe_L [extracellular space] → phe_L [compartment u] | several | - | - | -
Kidney_EX_phe_L(e)_[bcK] | Kidney_phe_L [extracellular space] → Kidney_phe_L [bcK] | several | - | - | -
Spleen_EX_phe_L(e)_[bc] | Spleen_phe_L [extracellular space] ⇌ phe_L [bc] | several | - | - | -
Lung_EX_phe_L(e)_[bc] | Lung_phe_L [extracellular space] ⇌ phe_L [bc] | several | - | - | -
Muscle_EX_phe_L(e)_[bc] | Muscle_phe_L [extracellular space] ⇌ phe_L [bc] | several | - | - | -
Skin_EX_phe_L(e)_[bc] | Skin_phe_L [extracellular space] ⇌ phe_L [bc] | several | - | - | -
Adipocytes_EX_phe_L(e)_[bc] | Adipocytes_phe_L [extracellular space] ⇌ phe_L [bc] | several | - | - | -
Retina_EX_phe_L(e)_[bc] | Retina_phe_L [extracellular space] ⇌ phe_L [bc] | several | - | - | -
Heart_EX_phe_L(e)_[bc] | Heart_phe_L [extracellular space] ⇌ phe_L [bc] | several | - | - | -
Agland_EX_phe_L(e)_[bc] | Agland_phe_L [extracellular space] ⇌ phe_L [bc] | several | - | - | -
Urinarybladder_EX_phe_L(e)_[bc] | Urinarybladder_phe_L [extracellular space] ⇌ phe_L [bc] | several | - | - | -
Thyroidgland_EX_phe_L(e)_[bc] | Thyroidgland_phe_L [extracellular space] ⇌ phe_L [bc] | several | - | - | -
Pthyroidgland_EX_phe_L(e)_[bc] | Pthyroidgland_phe_L [extracellular space] ⇌ phe_L [bc] | several | - | - | -
Stomach_EX_phe_L(e)_[bc] | Stomach_phe_L [extracellular space] ⇌ phe_L [bc] | several | - | - | -
Testis_EX_phe_L(e)_[bc] | Testis_phe_L [extracellular space] ⇌ phe_L [bc] | several | - | - | -
Prostate_EX_phe_L(e)_[bc] | Prostate_phe_L [extracellular space] ⇌ phe_L [bc] | several | - | - | -
Bcells_EX_phe_L(e)_[bc] | Bcells_phe_L [extracellular space] ⇌ phe_L [bc] | several | - | - | -
CD4Tcells_EX_phe_L(e)_[bc] | CD4Tcells_phe_L [extracellular space] ⇌ phe_L [bc] | several | - | - | -
Nkcells_EX_phe_L(e)_[bc] | Nkcells_phe_L [extracellular space] ⇌ phe_L [bc] | several | - | - | -
Monocyte_EX_phe_L(e)_[bc] | Monocyte_phe_L [extracellular space] ⇌ phe_L [bc] | several | - | - | -
RBC_EX_phe_L(e)_[bc] | RBC_phe_L [extracellular space] ⇌ phe_L [bc] | several | - | - | -
BBB_PHE_L[CSF]upt | phe_L [bc] → phe_L [csf] | several | - | - | -
Brain_EX_phe_L(e)_[csf] | Brain_phe_L [extracellular space] ⇌ phe_L [csf] | several | - | - | -
BBB_PHE_L[CSF]exp | phe_L [csf] → phe_L [bc] | several | - | - | -
Colon_EX_phe_L(e)_[bc] | phe_L [bc] → Colon_phe_L [extracellular space] | several | - | - | -
Colon_PHEATB0tc | 2 Colon_na1 [extracellular space] + Colon_cl [extracellular space] + Colon_phe_L [extracellular space] → 2 Colon_na1 [cytosol] + Colon_cl [cytosol] + Colon_phe_L [cytosol] | several | - | SLC6A14 | -
Platelet_EX_phe_L(e)_[bc] | Platelet_phe_L [extracellular space] ⇌ phe_L [bc] | several | - | - | -
Scord_EX_phe_L(e)_[csf] | Scord_phe_L [extracellular space] ⇌ phe_L [csf] | several | - | - | -
Kidney_EX_pro_L(e)_[u] | Kidney_pro_L [extracellular space] → pro_L [compartment u] | several | - | - | -
Kidney_EX_pro_L(e)_[bcK] | Kidney_pro_L [extracellular space] → Kidney_pro_L [bcK] | several | - | - | -
Colon_SERt4[bpC] | Colon_na1 [bpC] + Colon_ser_L [bpC] → Colon_na1 [cytosol] + Colon_ser_L [cytosol] | several | - | SLC38A1 or SLC6A14 or SLC38A2 or SLC38A4 or (SLC6A19 and CLTRN) or (SLC6A19 and ACE2) | -
Colon_SERATB0tc[bpC] | 2 Colon_na1 [bpC] + Colon_cl [bpC] + Colon_ser_L [bpC] → 2 Colon_na1 [cytosol] + Colon_ser_L [cytosol] + Colon_cl [cytosol] | several | - | SLC6A14 | -
Colon_EX_ser_L[bpC]_[bp] | Colon_ser_L [bpC] → ser_L [bp] | several | - | - | -
LI_EX_ser_L[luLI]_[fe] | ser_L [luLI] → ser_L [fe] | several | - | - | -
Colon_VALt4 | Colon_na1 [extracellular space] + Colon_val_L [extracellular space] → Colon_na1 [cytosol] + Colon_val_L [cytosol] | several | - | SLC6A14 or (SLC6A19 and CLTRN) or (SLC6A19 and ACE2) | -
Colon_r1974 | Colon_na1 [extracellular space] + Colon_orn [cytosol] + Colon_val_L [extracellular space] → Colon_na1 [cytosol] + Colon_orn [extracellular space] + Colon_val_L [cytosol] | several | - | SLC7A6 | -
Colon_ORNtiDF | Colon_orn [extracellular space] → Colon_orn [cytosol] | several | - | SLC7A2 or SLC7A1 or SLC7A3 | -
Colon_r1989[luC] | Colon_orn [cytosol] + Colon_na1 [luC] + Colon_ile_L [luC] → Colon_na1 [cytosol] + Colon_ile_L [cytosol] + Colon_orn [luC] | several | - | SLC7A6 | -
Colon_ORNtiDF[luC] | Colon_orn [luC] → Colon_orn [cytosol] | several | - | SLC7A2 or SLC7A1 or SLC7A3 | -
Colon_ORNtiDF[bpC] | Colon_orn [cytosol] → Colon_orn [bpC] | several | - | SLC7A2 or SLC7A1 or SLC7A3 | -
Colon_VALATB0tc | 2 Colon_na1 [extracellular space] + Colon_cl [extracellular space] + Colon_val_L [extracellular space] → 2 Colon_na1 [cytosol] + Colon_cl [cytosol] + Colon_val_L [cytosol] | several | - | SLC6A14 | -
LI_EX_val_L[luLI]_[fe] | val_L [luLI] → val_L [fe] | several | - | - | -
sIEC_EX_val_L[luI]_[luSI] | sIEC_val_L [luI] ⇌ val_L [luSI] | several | - | - | -
Pancreas_EX_val_L(e)_[bc] | val_L [bc] → Pancreas_val_L [extracellular space] | several | - | - | -
Kidney_EX_val_L(e)_[bc] | val_L [bc] → Kidney_val_L [extracellular space] | several | - | - | -
Spleen_EX_val_L(e)_[bc] | Spleen_val_L [extracellular space] ⇌ val_L [bc] | several | - | - | -
Lung_EX_val_L(e)_[bc] | Lung_val_L [extracellular space] ⇌ val_L [bc] | several | - | - | -
Muscle_EX_val_L(e)_[bc] | Muscle_val_L [extracellular space] ⇌ val_L [bc] | several | - | - | -
Skin_EX_val_L(e)_[bc] | Skin_val_L [extracellular space] ⇌ val_L [bc] | several | - | - | -
Adipocytes_EX_val_L(e)_[bc] | Adipocytes_val_L [extracellular space] ⇌ val_L [bc] | several | - | - | -
Retina_EX_val_L(e)_[bc] | Retina_val_L [extracellular space] ⇌ val_L [bc] | several | - | - | -
Heart_EX_val_L(e)_[bc] | Heart_val_L [extracellular space] ⇌ val_L [bc] | several | - | - | -
Agland_EX_val_L(e)_[bc] | Agland_val_L [extracellular space] ⇌ val_L [bc] | several | - | - | -
Urinarybladder_EX_val_L(e)_[bc] | Urinarybladder_val_L [extracellular space] ⇌ val_L [bc] | several | - | - | -
Thyroidgland_EX_val_L(e)_[bc] | Thyroidgland_val_L [extracellular space] ⇌ val_L [bc] | several | - | - | -
Pthyroidgland_EX_val_L(e)_[bc] | Pthyroidgland_val_L [extracellular space] ⇌ val_L [bc] | several | - | - | -
Stomach_EX_val_L(e)_[bc] | Stomach_val_L [extracellular space] ⇌ val_L [bc] | several | - | - | -
Testis_EX_val_L(e)_[bc] | Testis_val_L [extracellular space] ⇌ val_L [bc] | several | - | - | -
Prostate_EX_val_L(e)_[bc] | Prostate_val_L [extracellular space] ⇌ val_L [bc] | several | - | - | -
Bcells_EX_val_L(e)_[bc] | Bcells_val_L [extracellular space] ⇌ val_L [bc] | several | - | - | -
CD4Tcells_EX_val_L(e)_[bc] | CD4Tcells_val_L [extracellular space] ⇌ val_L [bc] | several | - | - | -
Nkcells_EX_val_L(e)_[bc] | Nkcells_val_L [extracellular space] ⇌ val_L [bc] | several | - | - | -
Monocyte_EX_val_L(e)_[bc] | Monocyte_val_L [extracellular space] ⇌ val_L [bc] | several | - | - | -
BBB_VAL_L[CSF]upt | val_L [bc] → val_L [csf] | several | - | - | -
Brain_EX_val_L(e)_[csf] | Brain_val_L [extracellular space] ⇌ val_L [csf] | several | - | - | -
BBB_VAL_L[CSF]exp | val_L [csf] → val_L [bc] | several | - | - | -
Colon_EX_val_L(e)_[bc] | val_L [bc] → Colon_val_L [extracellular space] | several | - | - | -
RBC_EX_val_L(e)_[bc] | RBC_val_L [extracellular space] ⇌ val_L [bc] | several | - | - | -
Platelet_EX_val_L(e)_[bc] | Platelet_val_L [extracellular space] ⇌ val_L [bc] | several | - | - | -
Scord_EX_val_L(e)_[csf] | Scord_val_L [extracellular space] ⇌ val_L [csf] | several | - | - | -
Kidney_EX_orn(e)_[u] | Kidney_orn [extracellular space] → orn [compartment u] | several | - | - | -
Kidney_EX_orn(e)_[bcK] | Kidney_orn [extracellular space] → Kidney_orn [bcK] | several | - | - | -
BBB_ORN[CSF]upt | orn [bc] → orn [csf] | several | - | - | -
BBB_ORN[CSF]exp | orn [csf] → orn [bc] | several | - | - | -
Lung_EX_orn(e)_[bc] | Lung_orn [extracellular space] ⇌ orn [bc] | several | - | - | -
Colon_EX_orn(e)_[bc] | orn [bc] → Colon_orn [extracellular space] | several | - | - | -
Thyroidgland_EX_orn(e)_[bc] | Thyroidgland_orn [extracellular space] ⇌ orn [bc] | several | - | - | -
Prostate_EX_orn(e)_[bc] | Prostate_orn [extracellular space] ⇌ orn [bc] | several | - | - | -
Urinarybladder_EX_orn(e)_[bc] | Urinarybladder_orn [extracellular space] ⇌ orn [bc] | several | - | - | -
Retina_EX_orn(e)_[bc] | Retina_orn [extracellular space] ⇌ orn [bc] | several | - | - | -
Gall_EX_orn(e)_[bc] | orn [bc] → Gall_orn [extracellular space] | several | - | - | -
Gall_ORNtiDF | Gall_orn [extracellular space] → Gall_orn [cytosol] | several | - | SLC7A2 or SLC7A1 or SLC7A3 | -
Gall_ORNtiDF[bdG] | Gall_orn [cytosol] → Gall_orn [bdG] | several | - | SLC7A2 or SLC7A1 or SLC7A3 | -
Gall_EX_orn[bdG]_[bd] | Gall_orn [bdG] → orn [bd] | several | - | - | -
BileDuct_EX_orn[bd]_[luSI] | orn [bd] → orn [luSI] | several | - | - | - Closed in the default model.
sIEC_EX_orn[luI]_[luSI] | sIEC_orn [luI] ⇌ orn [luSI] | several | - | - | -
SI_EX_orn[luSI]_[luLI] | orn [luSI] → orn [luLI] | several | - | - | -
Colon_EX_orn[luC]_[luLI] | orn [luLI] → Colon_orn [luC] | several | - | - | -
LI_EX_orn[luLI]_[fe] | orn [luLI] → orn [fe] | several | - | - | -
Spleen_EX_orn(e)_[bc] | orn [bc] → Spleen_orn [extracellular space] | several | - | - | -
Spleen_ORNtiDF | Spleen_orn [extracellular space] → Spleen_orn [cytosol] | several | - | SLC7A2 or SLC7A1 or SLC7A3 | -
Spleen_ORNtiDF[bpS] | Spleen_orn [cytosol] → Spleen_orn [bpS] | several | - | SLC7A2 or SLC7A1 or SLC7A3 | -
Spleen_EX_orn[bpS]_[bp] | Spleen_orn [bpS] → orn [bp] | several | - | - | -
Bcells_EX_orn(e)_[bc] | Bcells_orn [extracellular space] ⇌ orn [bc] | several | - | - | -
CD4Tcells_EX_orn(e)_[bc] | CD4Tcells_orn [extracellular space] ⇌ orn [bc] | several | - | - | -
Nkcells_EX_orn(e)_[bc] | Nkcells_orn [extracellular space] ⇌ orn [bc] | several | - | - | -
Platelet_EX_orn(e)_[bc] | Platelet_orn [extracellular space] ⇌ orn [bc] | several | - | - | -
Brain_EX_orn(e)_[csf] | Brain_orn [extracellular space] ⇌ orn [csf] | several | - | - | -
Scord_EX_orn(e)_[csf] | Scord_orn [extracellular space] ⇌ orn [csf] | several | - | - | -
Kidney_r1990[bcK] | Kidney_his_L [cytosol] + Kidney_na1 [bcK] + Kidney_ile_L [bcK] → Kidney_na1 [cytosol] + Kidney_ile_L [cytosol] + Kidney_his_L [bcK] | several | - | SLC7A6 | -
Kidney_r1991[bcK] | Kidney_citr_L [cytosol] + Kidney_na1 [bcK] + Kidney_ile_L [bcK] → Kidney_na1 [cytosol] + Kidney_ile_L [cytosol] + Kidney_citr_L [bcK] | several | - | SLC7A6 | -
Muscle_EX_lys_L(e)_[bc] | Muscle_lys_L [extracellular space] ⇌ lys_L [bc] | several | - | - | -
Skin_EX_lys_L(e)_[bc] | Skin_lys_L [extracellular space] ⇌ lys_L [bc] | several | - | - | -
Adipocytes_EX_lys_L(e)_[bc] | Adipocytes_lys_L [extracellular space] ⇌ lys_L [bc] | several | - | - | -
Retina_EX_lys_L(e)_[bc] | Retina_lys_L [extracellular space] ⇌ lys_L [bc] | several | - | - | -
Heart_EX_lys_L(e)_[bc] | Heart_lys_L [extracellular space] ⇌ lys_L [bc] | several | - | - | -
Agland_EX_lys_L(e)_[bc] | Agland_lys_L [extracellular space] ⇌ lys_L [bc] | several | - | - | -
Urinarybladder_EX_lys_L(e)_[bc] | Urinarybladder_lys_L [extracellular space] ⇌ lys_L [bc] | several | - | - | -
Pthyroidgland_EX_lys_L(e)_[bc] | Pthyroidgland_lys_L [extracellular space] ⇌ lys_L [bc] | several | - | - | -
Stomach_EX_lys_L(e)_[bc] | Stomach_lys_L [extracellular space] ⇌ lys_L [bc] | several | - | - | -
Testis_EX_lys_L(e)_[bc] | Testis_lys_L [extracellular space] ⇌ lys_L [bc] | several | - | - | -
Prostate_EX_lys_L(e)_[bc] | Prostate_lys_L [extracellular space] ⇌ lys_L [bc] | several | - | - | -
Bcells_EX_lys_L(e)_[bc] | Bcells_lys_L [extracellular space] ⇌ lys_L [bc] | several | - | - | -
CD4Tcells_EX_lys_L(e)_[bc] | CD4Tcells_lys_L [extracellular space] ⇌ lys_L [bc] | several | - | - | -
Nkcells_EX_lys_L(e)_[bc] | Nkcells_lys_L [extracellular space] ⇌ lys_L [bc] | several | - | - | -
Monocyte_EX_lys_L(e)_[bc] | Monocyte_lys_L [extracellular space] ⇌ lys_L [bc] | several | - | - | -
BBB_LYS_L[CSF]upt | lys_L [bc] → lys_L [csf] | several | - | - | -
Brain_EX_lys_L(e)_[csf] | Brain_lys_L [extracellular space] ⇌ lys_L [csf] | several | - | - | -
BBB_LYS_L[CSF]exp | lys_L [csf] → lys_L [bc] | several | - | - | -
Colon_EX_lys_L(e)_[bc] | lys_L [bc] → Colon_lys_L [extracellular space] | several | - | - | -
Colon_LYStiDF | Colon_lys_L [extracellular space] → Colon_lys_L [cytosol] | several | - | SLC7A1 or SLC7A2 or SLC38A4 or SLC7A3 | -
Colon_LYSATB0tc | 2 Colon_na1 [extracellular space] + Colon_lys_L [extracellular space] + Colon_cl [extracellular space] → 2 Colon_na1 [cytosol] + Colon_lys_L [cytosol] + Colon_cl [cytosol] | several | - | SLC6A14 | -
Lung_EX_lys_L(e)_[bc] | Lung_lys_L [extracellular space] ⇌ lys_L [bc] | several | - | - | -
Spleen_EX_lys_L(e)_[bc] | lys_L [bc] → Spleen_lys_L [extracellular space] | several | - | - | -
Spleen_LYStiDF | Spleen_lys_L [extracellular space] ⇌ Spleen_lys_L [cytosol] | several | - | SLC7A1 or SLC7A2 or SLC38A4 or SLC7A3 | -
Spleen_LYStiDF[bpS] | Spleen_lys_L [cytosol] → Spleen_lys_L [bpS] | several | - | SLC7A1 or SLC7A2 or SLC38A4 or SLC7A3 | -
Spleen_EX_lys_L[bpS]_[bp] | Spleen_lys_L [bpS] → lys_L [bp] | several | - | - | -
Liver_EX_lys_L[bpL]_[bp] | lys_L [bp] → Liver_lys_L [bpL] | several | - | - | -
Liver_LYStiDF[bpL] | Liver_lys_L [bpL] → Liver_lys_L [cytosol] | several | - | SLC7A1 or SLC7A2 or SLC38A4 or SLC7A3 | -
Thyroidgland_EX_lys_L(e)_[bc] | Thyroidgland_lys_L [extracellular space] ⇌ lys_L [bc] | several | - | - | -
Platelet_EX_lys_L(e)_[bc] | Platelet_lys_L [extracellular space] ⇌ lys_L [bc] | several | - | - | -
RBC_EX_lys_L(e)_[bc] | RBC_lys_L [extracellular space] ⇌ lys_L [bc] | several | - | - | -
Scord_EX_lys_L(e)_[csf] | Scord_lys_L [extracellular space] ⇌ lys_L [csf] | several | - | - | -
Kidney_r1985[bcK] | Kidney_his_L [cytosol] + Kidney_na1 [bcK] + Kidney_hom_L [bcK] → Kidney_na1 [cytosol] + Kidney_hom_L [cytosol] + Kidney_his_L [bcK] | several | - | SLC7A6 | -
Kidney_r1986[bcK] | Kidney_citr_L [cytosol] + Kidney_na1 [bcK] + Kidney_hom_L [bcK] → Kidney_na1 [cytosol] + Kidney_hom_L [cytosol] + Kidney_citr_L [bcK] | several | - | SLC7A6 | -
Kidney_EX_hom_L(e)_[u] | Kidney_hom_L [extracellular space] → hom_L [compartment u] | several | - | - | -
Kidney_EX_hom_L(e)_[bcK] | Kidney_hom_L [extracellular space] → Kidney_hom_L [bcK] | several | - | - | -
Muscle_EX_hom_L(e)_[bc] | Muscle_hom_L [extracellular space] ⇌ hom_L [bc] | several | - | - | -
Retina_EX_hom_L(e)_[bc] | Retina_hom_L [extracellular space] ⇌ hom_L [bc] | several | - | - | -
Heart_EX_hom_L(e)_[bc] | Heart_hom_L [extracellular space] ⇌ hom_L [bc] | several | - | - | -
Testis_EX_hom_L(e)_[bc] | Testis_hom_L [extracellular space] ⇌ hom_L [bc] | several | - | - | -
Prostate_EX_hom_L(e)_[bc] | Prostate_hom_L [extracellular space] ⇌ hom_L [bc] | several | - | - | -
Colon_EX_hom_L(e)_[bc] | hom_L [bc] → Colon_hom_L [extracellular space] | several | - | - | -
Gall_EX_hom_L(e)_[bc] | hom_L [bc] → Gall_hom_L [extracellular space] | several | - | - | -
Spleen_EX_hom_L(e)_[bc] | hom_L [bc] → Spleen_hom_L [extracellular space] | several | - | - | -
Spleen_r1556 | Spleen_gly [extracellular space] + Spleen_hom_L [cytosol] ⇌ Spleen_gly [cytosol] + Spleen_hom_L [extracellular space] | several | - | SLC7A5 | -
Spleen_GLYtm | Spleen_gly [cytosol] ⇌ Spleen_gly [mitochondrion] | several | - | - | -
Spleen_GLYtp | Spleen_gly [cytosol] ⇌ Spleen_gly [compartment x] | several | - | - | -
Spleen_r1546 | Spleen_gly [extracellular space] + Spleen_met_L [cytosol] ⇌ Spleen_gly [cytosol] + Spleen_met_L [extracellular space] | several | - | SLC7A5 | -
Spleen_GLYSNAT5tc | Spleen_h [cytosol] + Spleen_na1 [extracellular space] + Spleen_gly [extracellular space] ⇌ Spleen_h [extracellular space] + Spleen_na1 [cytosol] + Spleen_gly [cytosol] | several | - | SLC38A5 | -
Spleen_GLYt2r | Spleen_h [extracellular space] + Spleen_gly [extracellular space] ⇌ Spleen_h [cytosol] + Spleen_gly [cytosol] | several | - | SLC36A2 or SLC36A1 | -
Spleen_GLYt2r[bpS] | Spleen_h [cytosol] + Spleen_gly [cytosol] → Spleen_h [bpS] + Spleen_gly [bpS] | several | - | SLC36A2 or SLC36A1 | -
Spleen_EX_gly[bpS]_[bp] | Spleen_gly [bpS] → gly [bp] | several | - | - | -
Spleen_NAt3_1[bpS] | Spleen_na1 [cytosol] + Spleen_h [bpS] ⇌ Spleen_h [cytosol] + Spleen_na1 [bpS] | several | - | SLC9A7 or SLC9A8 | -
Spleen_FE2tm | Spleen_h [cytosol] + Spleen_fe2 [cytosol] → Spleen_h [mitochondrion] + Spleen_fe2 [mitochondrion] | several | - | - | -
Spleen_34HPLtm | Spleen_h [cytosol] + Spleen_34hpl [cytosol] ⇌ Spleen_h [mitochondrion] + Spleen_34hpl [mitochondrion] | several | - | - | -
Spleen_CYOR_u10m | 2 Spleen_h [mitochondrion] + 2 Spleen_ficytC [mitochondrion] + Spleen_q10h2 [mitochondrion] → Spleen_q10 [mitochondrion] + 2 Spleen_focytC [mitochondrion] + 4 Spleen_h [compartment i] | several | - | (UQCRC1 and UQCRH and MT-CYB and UQCR10 and UQCR11 and UQCRC2 and UQCRFS1 and CYC1 and UQCRQ and UQCRB) or (UQCRC1 and UQCRH and MT-CYB and UQCR10 and UQCR11 and UQCRC2 and CYC1 and UQCRFS1 and UQCRQ and UQCRB) | -
Spleen_CYOOm3 | Spleen_o2 [mitochondrion] + 7.92 Spleen_h [mitochondrion] + 4 Spleen_focytC [mitochondrion] → 1.96 Spleen_h2o [mitochondrion] + 4 Spleen_ficytC [mitochondrion] + 0.02 Spleen_o2s [mitochondrion] + 4 Spleen_h [compartment i] | several | - | COX8A and COX7A2 and COX5B and COX4I1 and COX8C and COX7A2L and COX7C and MT-CO1 and COX7B and COX6A2 and COX6C and MT-CO2 and COX5A and COX6B2 and MT-CO3 and COX7B2 and COX7A1 and COX6B1 and COX4I2 and COX6A1 | -
Spleen_L_LACDcm | 2 Spleen_ficytC [mitochondrion] + Spleen_lac_L [cytosol] → 2 Spleen_h [cytosol] + Spleen_pyr [cytosol] + 2 Spleen_focytC [mitochondrion] | several | - | CYB5D1 | -
Spleen_CYOOm2 | Spleen_o2 [mitochondrion] + 8 Spleen_h [mitochondrion] + 4 Spleen_focytC [mitochondrion] → 2 Spleen_h2o [mitochondrion] + 4 Spleen_ficytC [mitochondrion] + 4 Spleen_h [compartment i] | several | - | (UQCRC1 and UQCRH and MT-CYB and UQCR11 and UQCR10 and UQCRC2 and CYC1 and UQCRFS1 and UQCRQ and UQCRB and COX6A1 and COX7A2 and COX6B1 and COX7C and COX4I1 and COX7B and COX5B and COX6A2 and COX6C and COX7B2 and COX8A and COX5A and COX8C) or (UQCRC1 and UQCRH and UQCR10 and UQCR11 and MT-CYB and UQCRC2 and UQCRFS1 and CYC1 and UQCRQ and UQCRB and COX6A1 and COX7A2 and COX6B1 and COX7C and COX4I1 and COX7B and COX5B and COX6A2 and COX6C and COX7B2 and COX8A and COX5A and COX8C) | -
Spleen_HMR_3859 | 2 Spleen_ficytC [mitochondrion] + Spleen_lac_D [cytosol] → 2 Spleen_h [cytosol] + Spleen_pyr [cytosol] + 2 Spleen_focytC [mitochondrion] | several | - | LDHD or CYB5D1 | -
Spleen_GLCURtly | Spleen_h [cytosol] + Spleen_glcur [cytosol] ⇌ Spleen_h [compartment l] + Spleen_glcur [compartment l] | several | - | SLC17A5 | -
Spleen_IDOURtly | Spleen_h [cytosol] + Spleen_idour [cytosol] ⇌ Spleen_h [compartment l] + Spleen_idour [compartment l] | several | - | SLC17A5 | -
Spleen_ACNAMlt | Spleen_h [cytosol] + Spleen_acnam [cytosol] ⇌ Spleen_h [compartment l] + Spleen_acnam [compartment l] | several | - | SLC17A5 | -
Spleen_Htg | Spleen_h [Golgi apparatus] ⇌ Spleen_h [cytosol] | several | - | - | -
Spleen_PYRt2m | Spleen_h [cytosol] + Spleen_pyr [cytosol] → Spleen_h [mitochondrion] + Spleen_pyr [mitochondrion] | several | - | SLC16A1 | -
Spleen_NADH2_u10m | 5 Spleen_h [mitochondrion] + Spleen_nadh [mitochondrion] + Spleen_q10 [mitochondrion] → Spleen_nad [mitochondrion] + Spleen_q10h2 [mitochondrion] + 4 Spleen_h [compartment i] | several | - | (NDUFB9 and NDUFS2 and NDUFS1 and NDUFA6 and NDUFA12 and NDUFB3 and NDUFB4 and NDUFS6 and NDUFC2 and NDUFA3 and NDUFA1 and NDUFS7 and NDUFS8 and NDUFB6 and NDUFC1 and NDUFA10 and NDUFS5 and NDUFB10 and MT-ND3 and TUSC3 and NDUFS3 and MT-ND6 and MT-ND4L and NDUFB1 and NDUFA7 and NDUFV1 and NDUFA5 and MT-ND4 and COXFA4 and NDUFA13 and NDUFB8 and NDUFA9 and NDUFA11 and NDUFB5 and NDUFS4 and NDUFB7 and MT-ND2 and NDUFA2 and NDUFA8 and NDUFB2 and MT-ND1 and NDUFV3 and NDUFAB1 and NDUFV2 and MT-ND5) or (NDUFB9 and NDUFS2 and NDUFS1 and NDUFA12 and NDUFA6 and NDUFB3 and NDUFB4 and NDUFS6 and NDUFA3 and NDUFC2 and NDUFA1 and NDUFS7 and NDUFS8 and TUSC3 and NDUFC1 and NDUFV3 and NDUFA10 and NDUFS5 and NDUFB10 and MT-ND3 and NDUFS3 and MT-ND6 and NDUFB6 and MT-ND4L and NDUFB1 and NDUFA7 and NDUFA5 and NDUFV1 and MT-ND4 and COXFA4 and NDUFA13 and NDUFB8 and NDUFA9 and NDUFA11 and NDUFB5 and NDUFS4 and MT-ND2 and NDUFB7 and NDUFA2 and NDUFA8 and NDUFB2 and NDUFAB1 and MT-ND1 and MT-ND5 and NDUFV2) or (NDUFB9 and NDUFS2 and NDUFS1 and NDUFA12 and NDUFA6 and NDUFB3 and NDUFB4 and NDUFS6 and NDUFC2 and NDUFA3 and NDUFS7 and NDUFA1 and NDUFS8 and TUSC3 and NDUFB6 and NDUFC1 and NDUFA10 and NDUFS5 and NDUFB10 and MT-ND3 and NDUFS3 and MT-ND6 and MT-ND4L and NDUFB1 and NDUFA7 and NDUFA5 and NDUFV1 and MT-ND4 and COXFA4 and NDUFA13 and NDUFB8 and NDUFA9 and NDUFB5 and NDUFA11 and NDUFS4 and MT-ND2 and NDUFB7 and NDUFA2 and NDUFA8 and NDUFB2 and NDUFV3 and NDUFAB1 and MT-ND1 and MT-ND5 and NDUFV2) or (NDUFB9 and NDUFS2 and NDUFS1 and NDUFA6 and NDUFA12 and NDUFB3 and NDUFB4 and NDUFS6 and NDUFC2 and NDUFA3 and NDUFS7 and NDUFA1 and NDUFS8 and NDUFC1 and NDUFA10 and NDUFS5 and MT-ND3 and NDUFB10 and NDUFS3 and TUSC3 and MT-ND6 and NDUFB6 and MT-ND4L and NDUFB1 and NDUFA7 and NDUFV1 and NDUFA5 and MT-ND4 and COXFA4 and NDUFA13 and NDUFB8 and NDUFA9 and NDUFB5 and NDUFA11 and NDUFS4 and NDUFB7 and MT-ND2 and NDUFA2 and NDUFA8 and NDUFB2 and NDUFAB1 and MT-ND1 and NDUFV3 and NDUFV2 and MT-ND5) or (NDUFB9 and NDUFS2 and NDUFS1 and NDUFA12 and NDUFA6 and NDUFB3 and NDUFB4 and NDUFS6 and NDUFA3 and NDUFC2 and NDUFA1 and NDUFS7 and NDUFS8 and NDUFC1 and NDUFV3 and NDUFA10 and NDUFS5 and NDUFB10 and MT-ND3 and NDUFS3 and TUSC3 and MT-ND6 and MT-ND4L and NDUFB6 and NDUFB1 and NDUFA7 and NDUFV1 and NDUFA5 and MT-ND4 and COXFA4 and NDUFA13 and NDUFB8 and NDUFA9 and NDUFA11 and NDUFB5 and NDUFS4 and NDUFB7 and MT-ND2 and NDUFA2 and NDUFA8 and NDUFB2 and NDUFAB1 and MT-ND1 and MT-ND5 and NDUFV2) or (NDUFB9 and NDUFS2 and NDUFS1 and NDUFA12 and NDUFA6 and NDUFB3 and NDUFB4 and NDUFS6 and NDUFA3 and NDUFC2 and NDUFS7 and NDUFA1 and NDUFS8 and NDUFB6 and NDUFC1 and NDUFV3 and NDUFA10 and NDUFS5 and MT-ND3 and NDUFB10 and NDUFS3 and TUSC3 and MT-ND6 and MT-ND4L and NDUFB1 and NDUFA7 and NDUFV1 and NDUFA5 and MT-ND4 and COXFA4 and NDUFA13 and NDUFB8 and NDUFA9 and NDUFA11 and NDUFB5 and NDUFS4 and NDUFB7 and MT-ND2 and NDUFA2 and NDUFA8 and NDUFB2 and MT-ND1 and NDUFAB1 and NDUFV2 and MT-ND5) or (NDUFB9 and NDUFS2 and NDUFS1 and NDUFA6 and NDUFA12 and NDUFB3 and NDUFB4 and NDUFS6 and NDUFC2 and NDUFA3 and NDUFA1 and NDUFS7 and NDUFS8 and TUSC3 and NDUFC1 and NDUFA10 and NDUFS5 and MT-ND3 and NDUFB10 and NDUFS3 and MT-ND6 and NDUFB6 and MT-ND4L and NDUFB1 and NDUFA7 and NDUFV1 and NDUFA5 and MT-ND4 and COXFA4 and NDUFA13 and NDUFB8 and NDUFA9 and NDUFB5 and NDUFA11 and NDUFS4 and NDUFB7 and MT-ND2 and NDUFA2 and NDUFA8 and NDUFB2 and MT-ND1 and NDUFV3 and NDUFAB1 and MT-ND5 and NDUFV2) or (NDUFB9 and NDUFS2 and NDUFS1 and NDUFA6 and NDUFA12 and NDUFB3 and NDUFB4 and NDUFS6 and NDUFC2 and NDUFA3 and NDUFS7 and NDUFA1 and NDUFS8 and TUSC3 and NDUFB6 and NDUFC1 and NDUFV3 and NDUFA10 and NDUFS5 and MT-ND3 and NDUFB10 and NDUFS3 and MT-ND6 and MT-ND4L and NDUFB1 and NDUFA7 and NDUFA5 and NDUFV1 and MT-ND4 and COXFA4 and NDUFA13 and NDUFB8 and NDUFA9 and NDUFB5 and NDUFA11 and NDUFS4 and NDUFB7 and MT-ND2 and NDUFA2 and NDUFA8 and NDUFB2 and NDUFAB1 and MT-ND1 and MT-ND5 and NDUFV2 and NDUFB11) | -
Spleen_Htm | Spleen_h [compartment i] → Spleen_h [mitochondrion] | several | - | SLC25A14 or UCP3 or UCP3 or UCP2 or SLC25A14 or UCP1 or SLC25A27 | -
Spleen_q10h2tc | Spleen_q10h2 [mitochondrion] ⇌ Spleen_q10h2 [cytosol] | several | - | - | -
Spleen_Q10H2e | Spleen_q10h2 [cytosol] ⇌ Spleen_q10h2 [extracellular space] | several | - | - | -
Spleen_HMR_6500 | Spleen_q10 [mitochondrion] + Spleen_CE5021 [cytosol] ⇌ Spleen_q10h2 [mitochondrion] + Spleen_CE5022 [cytosol] | several | - | - | -
Spleen_PYRt2p | Spleen_h [cytosol] + Spleen_pyr [cytosol] ⇌ Spleen_h [compartment x] + Spleen_pyr [compartment x] | several | - | SLC16A1 or SLC16A7 | -
Spleen_r2516 | Spleen_h [compartment x] + Spleen_lac_L [compartment x] ⇌ Spleen_h [cytosol] + Spleen_lac_L [cytosol] | several | - | SLC16A1 | -

Subsystem: Transport